Pyrimidine catabolism in Clostridium clostridioforme CM201
Subsystem of AGORA 1.03 Clostridium clostridioforme CM201, a genome-scale metabolic model of Clostridium clostridioforme CM201. It holds 17 reactions and 13 genes.

1. DCMP Deaminase, EC 3.5.4.12
   dCMP + H2O + H+ <-> dUMP + Ammonium  (cytosol)
   Genes: g.32465.CDS.2356

2. 5-Nucleotidase (dUMP), EC 3.1.3.5, 3.1.3.89
   dUMP + H2O -> Deoxyuridine + phosphate  (cytosol)
   Genes: g.32465.CDS.1054

3. dCTP aminohydrolase (dUMP-forming)
   dCTP + 2 H2O -> dUMP + Ammonium + Diphosphate  (cytosol)
   Genes: g.32465.CDS.2040

4. Dihydropyrimidinase (5, 6-Dihydrouracil), EC 3.5.2.2
   5,6-dihydrouracil + H2O -> N-carbamoyl-beta-alaninate + H+  (cytosol)
   Genes: g.32465.CDS.2926 or g.32465.CDS.4614 or g.32465.CDS.3376

5. DUTP Diphosphatase, EC 3.6.1.-, 3.6.1.23, 3.6.1.9
   dUTP + H2O -> dUMP + H+ + Diphosphate  (cytosol)
   Genes: g.32465.CDS.203 or g.32465.CDS.5589

6. 5-Nucleotidase (dCMP), EC 3.1.3.5, 3.1.3.89
   dCMP + H2O -> Deoxycytidine + phosphate  (cytosol)
   Genes: g.32465.CDS.1054

7. Deoxycytidine Deaminase, EC 3.5.4.5
   Deoxycytidine + H2O + H+ -> Deoxyuridine + Ammonium  (cytosol)
   Genes: g.32465.CDS.2040 or g.32465.CDS.4000

8. 5-Nucleotidase (CMP), EC 3.1.3.5, 3.1.3.91
   CMP + H2O -> Cytidine + phosphate  (cytosol)
   Genes: g.32465.CDS.1054

9. Cytidine Deaminase, EC 3.5.4.5
   Cytidine + H2O + H+ -> Ammonium + Uridine  (cytosol)
   Genes: g.32465.CDS.2040 or g.32465.CDS.4000

10. Pyrimidine-Nucleoside Phosphorylase (Uracil), EC 2.4.2.2, 2.4.2.3
   phosphate + Uridine <-> alpha-D-Ribose 1-phosphate + uracil  (cytosol)
   Genes: g.32465.CDS.2664

11. pyrimidine nucleoside phosphorylase cytosine
   cytosine + alpha-D-Ribose 1-phosphate <-> Cytidine + phosphate  (cytosol)
   Genes: g.32465.CDS.2664

12. 5-Nucleotidase (dTMP), EC 3.1.3.35, 3.1.3.5, 3.1.3.89
   dTMP + H2O -> phosphate + Thymidine  (cytosol)
   Genes: g.32465.CDS.1054

13. P1,P4-Bis(5-nucleosyl)-tetraphosphate nucleotidohydrolase
   H2O + P1,P4-Bis(5-uridyl) tetraphosphate; UppppU <-> 2 H+ + UMP + UTP  (cytosol)
   Genes: g.32465.CDS.1830 or g.32465.CDS.714

14. 5-Nucleotidase (UMP), EC 3.1.3.5
   H2O + UMP -> phosphate + Uridine  (cytosol)
   Genes: g.32465.CDS.1054

15. 5, 6-Dihydrouracil:NAD+ Oxidoreductase
   5,6-dihydrouracil + NAD+ -> H+ + NADH + uracil  (cytosol)
   Genes: g.32465.CDS.2774

16. 5, 6-Dihydrothymine:NAD+ Oxidoreductase, EC 1.3.1.1
   H+ + NADH + Thymine -> 5,6-dihydrothymine + NAD+  (cytosol)
   Genes: g.32465.CDS.2774

17. Dihydropyrimidinase (Dihydrothymine), EC 3.5.2.2
   5,6-dihydrothymine + H2O -> 3-Ureidoisobutyrate + H+  (cytosol)
   Genes: g.32465.CDS.3376 or g.32465.CDS.4614 or g.32465.CDS.2926

Genes: g.32465.CDS.2040, g.32465.CDS.4000, g.32465.CDS.2356, g.32465.CDS.2926, g.32465.CDS.4614, g.32465.CDS.3376, g.32465.CDS.203, g.32465.CDS.5589, g.32465.CDS.1054, g.32465.CDS.2664, g.32465.CDS.1830, g.32465.CDS.714, g.32465.CDS.2774